Path2Models BMID000000142587: beta-Alanine metabolism
Organism: Francisella cf. novicida (strain 3523)
3 reactions and 4 genes.
The model assigns no subsystems; reactions are grouped by the KEGG pathway of their KEGG reaction, so a group may be only a fragment of its pathway. Arrows are two-way because the pipeline did not curate directions.

- H(+) + 5'-S-methyl-5'-thioadenosine + spermine(4+) ⇌ spermidine(3+) + S-adenosylmethioninaminium in the intracellular. S-adenosylmethioninamine:spermidine 3-aminopropyltransferase (EC 2.5.1.16, 2.5.1.22), encoded by FN3523_0490. KEGG R02869.
- H(+) + diphosphate(3-) + AMP + (R)-pantothenate ⇌ beta-alanine zwitterion + ATP + (R)-pantoate in the intracellular. (R)-Pantoate:beta-alanine ligase (AMP-forming) (EC 6.3.2.1), encoded by FN3523_1417. KEGG R02473.
- H(+) + L-aspartate(1-) ⇌ CO(2) + beta-alanine zwitterion in the intracellular. L-aspartate 1-carboxy-lyase (beta-alanine-forming) (EC 4.1.1.11, 4.1.1.15), encoded by FN3523_1773 or FN3523_1418. KEGG R00489.

Genes: FN3523_0490, FN3523_1417, FN3523_1773, FN3523_1418